A KEGG organism pathway
Organism: Serratia sp. MYb239 (Prokaryotes > Bacteria > Enterobacteria > Serratia) (part 5 of 11)
Genes are placed on KEGG's reference pathway by orthology. The organism may not use every step.

## Reaction sequence 46
(2) 3-Methyl-2-oxobutanoic acid <=> 2-Dehydropantoate. 5,10-Methylenetetrahydrofolate + 3-Methyl-2-oxobutanoic acid + H2O <=> Tetrahydrofolate + 2-Dehydropantoate (R01226, EC 2.1.2.11). Catalysed by 3-methyl-2-oxobutanoate hydroxymethyltransferase: panB (CLM71_19395).
(3) 2-Dehydropantoate <=> (R)-Pantoate. (R)-Pantoate + NADP+ <=> 2-Dehydropantoate + NADPH + H+ (R02472, EC 1.1.1.169). Catalysed by 2-dehydropantoate 2-reductase: CLM71_04855, CLM71_06765.
(4) New starting compound: L-Aspartate <=> beta-Alanine. L-Aspartate <=> beta-Alanine + CO2 (R00489, EC 4.1.1.11). Catalysed by aspartate 1-decarboxylase: panD (CLM71_19405).
(5) (R)-Pantoate + beta-Alanine <=> Pantothenate. ATP + (R)-Pantoate + beta-Alanine <=> AMP + Diphosphate + Pantothenate (R02473, EC 6.3.2.1). Catalysed by pantoate--beta-alanine ligase: CLM71_19400.

## Reaction sequence 47
(1) Pantothenate <=> D-4'-Phosphopantothenate. ATP + Pantothenate <=> ADP + D-4'-Phosphopantothenate (R03018, EC 2.7.1.33). Catalysed by type I pantothenate kinase: CLM71_01330.
(2) D-4'-Phosphopantothenate <=> (R)-4'-Phosphopantothenoyl-L-cysteine. CTP + D-4'-Phosphopantothenate + L-Cysteine <=> CMP + Diphosphate + (R)-4'-Phosphopantothenoyl-L-cysteine (R04231, EC 6.3.2.5). Catalysed by phosphopantothenoylcysteine decarboxylase / phosphopantothenate---cysteine ligase: coaBC (CLM71_23225).
(3) (R)-4'-Phosphopantothenoyl-L-cysteine <=> Pantetheine 4'-phosphate. (R)-4'-Phosphopantothenoyl-L-cysteine <=> Pantetheine 4'-phosphate + CO2 (R03269, EC 4.1.1.36). Catalysed by phosphopantothenoylcysteine decarboxylase / phosphopantothenate---cysteine ligase: coaBC.
(4) Pantetheine 4'-phosphate <=> Dephospho-CoA. ATP + Pantetheine 4'-phosphate <=> Diphosphate + Dephospho-CoA (R03035, EC 2.7.7.3). Catalysed by pantetheine-phosphate adenylyltransferase: CLM71_23200.
(5) Dephospho-CoA <=> CoA. ATP + Dephospho-CoA <=> ADP + CoA (R00130, EC 2.7.1.24). Catalysed by dephospho-CoA kinase: CLM71_03535.

## Reaction sequence 48
(1) Pimeloyl-[acyl-carrier protein] <=> 8-Amino-7-oxononanoate. Pimeloyl-[acyl-carrier protein] + L-Alanine <=> 8-Amino-7-oxononanoate + Acyl-carrier protein + CO2 (R10124, EC 2.3.1.47). Catalysed by 8-amino-7-oxononanoate synthase: bioF (CLM71_06010).
(2) New starting compound: Pimeloyl-CoA <=> 8-Amino-7-oxononanoate. Pimeloyl-CoA + L-Alanine <=> 8-Amino-7-oxononanoate + CoA + CO2 (R03210, EC 2.3.1.47). Catalysed by 8-amino-7-oxononanoate synthase: bioF.
(3) 8-Amino-7-oxononanoate <=> 7,8-Diaminononanoate. S-Adenosyl-L-methionine + 8-Amino-7-oxononanoate <=> S-Adenosyl-4-methylthio-2-oxobutanoate + 7,8-Diaminononanoate (R03231, EC 2.6.1.62). Catalysed by adenosylmethionine---8-amino-7-oxononanoate aminotransferase: CLM71_06000.
(4) 7,8-Diaminononanoate <=> Dethiobiotin. ATP + 7,8-Diaminononanoate + CO2 <=> ADP + Orthophosphate + Dethiobiotin (R03182, EC 6.3.3.3). Catalysed by dethiobiotin synthetase: bioD (CLM71_06020), CLM71_12280.
(5) Dethiobiotin <=> Biotin. Dethiobiotin + Sulfur donor + 2 S-Adenosyl-L-methionine + 2 e- + 2 H+ <=> Biotin + 2 L-Methionine + 2 5'-Deoxyadenosine (R01078, EC 2.8.1.6). Catalysed by biotin synthase: CLM71_06005.

## Reaction sequence 49
(1) 3,4-Dihydroxyphenylacetate <=> 2-Hydroxy-5-carboxymethylmuconate semialdehyde. 3,4-Dihydroxyphenylacetate + Oxygen <=> 2-Hydroxy-5-carboxymethylmuconate semialdehyde (R03303, EC 1.13.11.15). Catalysed by 3,4-dihydroxyphenylacetate 2,3-dioxygenase: hpaD (CLM71_02770).
(2) 2-Hydroxy-5-carboxymethylmuconate semialdehyde <=> 5-Carboxymethyl-2-hydroxymuconate. 2-Hydroxy-5-carboxymethylmuconate semialdehyde + NAD+ + H2O <=> 5-Carboxymethyl-2-hydroxymuconate + NADH + H+ (R04418, EC 1.2.1.60). Catalysed by 5-carboxymethyl-2-hydroxymuconic-semialdehyde dehydrogenase: hpaE (CLM71_02765).
(3) 5-Carboxymethyl-2-hydroxymuconate <=> 5-Carboxy-2-oxohept-3-enedioate (R04379, EC 5.3.3.10). Catalysed by 5-carboxymethyl-2-hydroxymuconate isomerase: CLM71_02775.
(4) 5-Carboxy-2-oxohept-3-enedioate <=> 2-Hydroxyhepta-2,4-dienedioate. 5-Carboxy-2-oxohept-3-enedioate <=> 2-Hydroxyhepta-2,4-dienedioate + CO2 (R04380, EC 4.1.1.68). Catalysed by 5-oxopent-3-ene-1,2,5-tricarboxylate decarboxylase / 2-hydroxyhepta-2,4-diene-1,7-dioate isomerase: CLM71_02755, CLM71_02760.
(5) 2-Hydroxyhepta-2,4-dienedioate <=> 2-Oxohept-3-enedioate. 2-Oxohept-3-enedioate <=> 2-Hydroxyhepta-2,4-dienedioate (R04134, EC 5.3.3.-). Catalysed by 5-oxopent-3-ene-1,2,5-tricarboxylate decarboxylase / 2-hydroxyhepta-2,4-diene-1,7-dioate isomerase: CLM71_02755, CLM71_02760.

## Reaction sequence 50
(1) D-Galactonate <=> 2-Dehydro-3-deoxy-D-galactonate. D-Galactonate <=> 2-Dehydro-3-deoxy-D-galactonate + H2O (R03033, EC 4.2.1.6). Catalysed by galactonate dehydratase: CLM71_00060.
(2) 2-Dehydro-3-deoxy-D-galactonate <=> 2-Dehydro-3-deoxy-6-phospho-D-galactonate. ATP + 2-Dehydro-3-deoxy-D-galactonate <=> ADP + 2-Dehydro-3-deoxy-6-phospho-D-galactonate (R03387, EC 2.7.1.58). Catalysed by 2-dehydro-3-deoxygalactonokinase: CLM71_00050, CLM71_15650.
(3) 2-Dehydro-3-deoxy-6-phospho-D-galactonate <=> D-Glyceraldehyde 3-phosphate. 2-Dehydro-3-deoxy-6-phospho-D-galactonate <=> Pyruvate + D-Glyceraldehyde 3-phosphate (R01064, EC 4.1.2.21). Catalysed by 2-dehydro-3-deoxyphosphogalactonate aldolase: CLM71_00055, CLM71_15655.
(4) D-Glyceraldehyde 3-phosphate <=> 3-Phospho-D-glyceroyl phosphate. Reaction R01061 (gap, CLM71_12865), as in step 6 of reaction sequence 13.
(5) 3-Phospho-D-glyceroyl phosphate <=> 3-Phospho-D-glycerate. Reaction R01512 (pgk), as in step 7 of reaction sequence 13.

## Reaction sequence 51
(1) L-Arginine <=> N2-Succinyl-L-arginine. Succinyl-CoA + L-Arginine <=> CoA + N2-Succinyl-L-arginine (R00832, EC 2.3.1.109). Catalysed by arginine N-succinyltransferase: astA (CLM71_05040), CLM71_13760.
(2) N2-Succinyl-L-arginine <=> N2-Succinyl-L-ornithine. N2-Succinyl-L-arginine + 2 H2O <=> N2-Succinyl-L-ornithine + CO2 + 2 Ammonia (R04189, EC 3.5.3.23). Catalysed by succinylarginine dihydrolase: astB (CLM71_05045), astB (CLM71_13750).
(3) N2-Succinyl-L-ornithine <=> N-Succinyl-L-glutamate 5-semialdehyde. N2-Succinyl-L-ornithine + 2-Oxoglutarate <=> N-Succinyl-L-glutamate 5-semialdehyde + L-Glutamate (R04217, EC 2.6.1.81). Catalysed by succinylornithine aminotransferase: CLM71_13765.
(4) N-Succinyl-L-glutamate 5-semialdehyde <=> N-Succinyl-L-glutamate. N-Succinyl-L-glutamate 5-semialdehyde + NAD+ + H2O <=> N-Succinyl-L-glutamate + NADH + H+ (R05049, EC 1.2.1.71). Catalysed by succinylglutamic semialdehyde dehydrogenase: astD (CLM71_13755).
(5) N-Succinyl-L-glutamate <=> L-Glutamate. N-Succinyl-L-glutamate + H2O <=> L-Glutamate + Succinate (R00411, EC 3.5.1.96). Catalysed by succinylglutamate desuccinylase: astE (CLM71_13745).

## Reaction sequence 52
(1) GTP <=> (8S)-3',8-Cyclo-7,8-dihydroguanosine 5'-triphosphate. GTP + S-Adenosyl-L-methionine + Reduced acceptor <=> (8S)-3',8-Cyclo-7,8-dihydroguanosine 5'-triphosphate + 5'-Deoxyadenosine + L-Methionine + Acceptor (R09394, EC 4.1.99.22). Catalysed by GTP 3',8-cyclase: CLM71_06050.
(2) (8S)-3',8-Cyclo-7,8-dihydroguanosine 5'-triphosphate <=> Precursor Z. (8S)-3',8-Cyclo-7,8-dihydroguanosine 5'-triphosphate + H2O <=> Precursor Z + Diphosphate (R11372, EC 4.6.1.17). Catalysed by cyclic pyranopterin monophosphate synthase: moaC (CLM71_06060).
(3) Precursor Z <=> Molybdopterin. Precursor Z + 2 Thiocarboxy-[sulfur-carrier protein] <=> Molybdopterin + 2 Sulfur-carrier protein (R09395, EC 2.8.1.12). Catalysed by molybdopterin synthase catalytic subunit: CLM71_06070.
(4) Molybdopterin <=> Adenylated molybdopterin. ATP + Molybdopterin <=> Diphosphate + Adenylated molybdopterin (R09726, EC 2.7.7.75). Catalysed by molybdopterin adenylyltransferase: moaB (CLM71_06055); molybdopterin adenylyltransferase: CLM71_03110.
(5) Adenylated molybdopterin <=> Molybdoenzyme molybdenum cofactor. Adenylated molybdopterin + Molybdate <=> Molybdoenzyme molybdenum cofactor + AMP + H2O (R09735, EC 2.10.1.1). Catalysed by molybdopterin molybdotransferase: CLM71_07100.

## Reaction sequence 53
(1) IMP <=> N6-(1,2-Dicarboxyethyl)-AMP. GTP + IMP + L-Aspartate <=> GDP + Orthophosphate + N6-(1,2-Dicarboxyethyl)-AMP (R01135, EC 6.3.4.4). Catalysed by adenylosuccinate synthase: CLM71_01745.
(2) N6-(1,2-Dicarboxyethyl)-AMP <=> AMP. N6-(1,2-Dicarboxyethyl)-AMP <=> Fumarate + AMP (R01083, EC 4.3.2.2). Catalysed by adenylosuccinate lyase: CLM71_09275.
(3) AMP <=> ADP. ATP + AMP <=> 2 ADP (R00127, EC 2.7.4.3). Catalysed by adenylate kinase: CLM71_05175.
(4) ADP <=> ATP. ATP + NDP <=> ADP + Nucleoside triphosphate (R00331, EC 2.7.4.6). Catalysed by nucleoside-diphosphate kinase: CLM71_17820.

## Reaction sequence 54
(1) L-Arginine <=> Agmatine. L-Arginine <=> Agmatine + CO2 (R00566, EC 4.1.1.19). Catalysed by arginine decarboxylase: CLM71_19285.
(2) Agmatine <=> Putrescine. Agmatine + H2O <=> Putrescine + Urea (R01157, EC 3.5.3.11). Catalysed by agmatinase: speB (CLM71_19280).
(3) New starting compound: S-Adenosyl-L-methionine <=> S-Adenosylmethioninamine. Reaction R00178 (CLM71_19460), as in step 2 of reaction sequence 8.
(4) S-Adenosylmethioninamine + Putrescine <=> Spermidine. Reaction R01920 (CLM71_19455), as in step 3 of reaction sequence 8.

## Reaction sequence 55
(1) D-Ribulose 5-phosphate <=> D-Arabinose 5-phosphate. D-Arabinose 5-phosphate <=> D-Ribulose 5-phosphate (R01530, EC 5.3.1.13). Catalysed by arabinose-5-phosphate isomerase: CLM71_21090.
(2) D-Arabinose 5-phosphate <=> 3-Deoxy-D-manno-octulosonate 8-phosphate. 3-Deoxy-D-manno-octulosonate 8-phosphate + Orthophosphate <=> Phosphoenolpyruvate + D-Arabinose 5-phosphate + H2O (R03254, EC 2.5.1.55). Catalysed by 2-dehydro-3-deoxyphosphooctonate aldolase (KDO 8-P synthase): CLM71_13255.
(3) 3-Deoxy-D-manno-octulosonate 8-phosphate <=> 3-Deoxy-D-manno-octulosonate. 3-Deoxy-D-manno-octulosonate 8-phosphate + H2O <=> 3-Deoxy-D-manno-octulosonate + Orthophosphate (R03350, EC 3.1.3.45). Catalysed by 3-deoxy-D-manno-octulosonate 8-phosphate phosphatase (KDO 8-P phosphatase): CLM71_21095.
(4) 3-Deoxy-D-manno-octulosonate <=> CMP-3-deoxy-D-manno-octulosonate. CTP + 3-Deoxy-D-manno-octulosonate <=> Diphosphate + CMP-3-deoxy-D-manno-octulosonate (R03351, EC 2.7.7.38). Catalysed by 3-deoxy-manno-octulosonate cytidylyltransferase (CMP-KDO synthetase): CLM71_07905.

## Reaction sequence 56
(1) Sulfate <=> Adenylyl sulfate. ATP + Sulfate <=> Diphosphate + Adenylyl sulfate (R00529, EC 2.7.7.4). Catalysed by sulfate adenylyltransferase subunit 1: CLM71_03760; sulfate adenylyltransferase subunit 2: CLM71_03755.
(2) Adenylyl sulfate <=> 3'-Phosphoadenylyl sulfate. ATP + Adenylyl sulfate <=> ADP + 3'-Phosphoadenylyl sulfate (R00509, EC 2.7.1.25). Catalysed by adenylylsulfate kinase: cysC (CLM71_03765).
(3) 3'-Phosphoadenylyl sulfate <=> Sulfite. Thioredoxin + 3'-Phosphoadenylyl sulfate <=> Thioredoxin disulfide + Sulfite + Adenosine 3',5'-bisphosphate (R02021, EC 1.8.4.8). Catalysed by phosphoadenosine phosphosulfate reductase: CLM71_03735.
(4) Sulfite <=> Hydrogen sulfide. Hydrogen sulfide + 3 NADP+ + 3 H2O <=> Sulfite + 3 NADPH + 3 H+ (R00858, EC 1.8.1.2). Catalysed by sulfite reductase (NADPH) flavoprotein alpha-component: cysJ (CLM71_03725); sulfite reductase (NADPH) hemoprotein beta-component: CLM71_03730.

## Reaction sequence 57
(1) Glycine + Lipoylprotein <=> [Protein]-S8-aminomethyldihydrolipoyllysine + CO2 (R03425, EC 1.4.4.2). Catalysed by glycine cleavage system P protein (glycine dehydrogenase): CLM71_19090.
(2) [Protein]-S8-aminomethyldihydrolipoyllysine + Tetrahydrofolate <=> Dihydrolipoylprotein + 5,10-Methylenetetrahydrofolate + Ammonia (R04125, EC 2.1.2.10). Catalysed by glycine cleavage system T protein (aminomethyltransferase): gcvT (CLM71_19100).
(3) Dihydrolipoylprotein <=> Lipoylprotein. Dihydrolipoylprotein + NAD+ <=> Lipoylprotein + NADH + H+ (R03815, EC 1.8.1.4). Catalysed by dihydrolipoyl dehydrogenase: lpdA.
(4) From the substrate of step 2: Glycine + Tetrahydrofolate <=> Ammonia + 5,10-Methylenetetrahydrofolate. Glycine + Tetrahydrofolate + NAD+ <=> 5,10-Methylenetetrahydrofolate + Ammonia + CO2 + NADH + H+ (R01221, EC 1.4.1.27). Catalysed by glycine cleavage system P protein (glycine dehydrogenase): CLM71_19090; dihydrolipoyl dehydrogenase: lpdA; glycine cleavage system T protein (aminomethyltransferase): gcvT; glycine cleavage system H protein: gcvH (CLM71_19095).

## Reaction sequence 58
(1) D-Galactose <=> alpha-D-Galactose (R10619, EC 5.1.3.3). Catalysed by aldose 1-epimerase: galM (CLM71_05920).
(2) alpha-D-Galactose <=> alpha-D-Galactose 1-phosphate. ATP + alpha-D-Galactose <=> ADP + alpha-D-Galactose 1-phosphate (R01092, EC 2.7.1.6). Catalysed by galactokinase: CLM71_05925.
(3) alpha-D-Galactose 1-phosphate + UDP-glucose <=> UDP-alpha-D-galactose + D-Glucose 1-phosphate. UDP-glucose + alpha-D-Galactose 1-phosphate <=> D-Glucose 1-phosphate + UDP-alpha-D-galactose (R00955, EC 2.7.7.12). Catalysed by UDPglucose--hexose-1-phosphate uridylyltransferase: CLM71_05930.
(4) UDP-alpha-D-galactose <=> UDP-glucose. UDP-glucose <=> UDP-alpha-D-galactose (R00291, EC 5.1.3.2). Catalysed by UDP-glucose 4-epimerase: galE (CLM71_07365).

## Reaction sequence 59
(1) Nitrate <=> Nitrite. Nitrite + Acceptor + H2O <=> Nitrate + Reduced acceptor (R00798, EC 1.7.99.-). Catalysed by nitrate reductase / nitrite oxidoreductase, alpha subunit: CLM71_13815, CLM71_20915; nitrate reductase / nitrite oxidoreductase, beta subunit: narH (CLM71_13810), narH (CLM71_20920); assimilatory nitrate reductase catalytic subunit: CLM71_13900; nitrate reductase gamma subunit: narI (CLM71_13800), narI (CLM71_20930); nitrate reductase (cytochrome): CLM71_17245; nitrate reductase (cytochrome), electron transfer subunit: napB (CLM71_17230). Alternatively: Nitrate + Hydroquinone <=> Nitrite + Quinone + H2O (R09497, EC 1.7.5.1). Catalysed by nitrate reductase / nitrite oxidoreductase, alpha subunit: CLM71_13815, CLM71_20915; nitrate reductase / nitrite oxidoreductase, beta subunit: narH; nitrate reductase gamma subunit: narI. Alternatively: 2 Ferrocytochrome + Nitrate <=> 2 Ferricytochrome + Nitrite + H2O (R03071, EC 1.9.6.1). Catalysed by nitrate reductase (cytochrome): CLM71_17245.
(2) Nitrite <=> Ammonia. Ammonia + 3 NAD+ + 2 H2O <=> Nitrite + 3 NADH + 3 H+ (R00787, EC 1.7.1.15, 1.7.1.4). Catalysed by nitrite reductase [NAD(P)H]: nirD (CLM71_13905); nitrite reductase (NADH) large subunit: CLM71_22200; nitrite reductase (NADH) small subunit: nirD (CLM71_22205).

## Reaction sequence 60
(1) Catechol <=> cis,cis-Muconate. Catechol + Oxygen <=> cis,cis-Muconate (R00817, EC 1.13.11.1). Catalysed by catechol 1,2-dioxygenase: catA (CLM71_14575).
(2) cis,cis-Muconate <=> (S)-5-Oxo-2,5-dihydrofuran-2-acetate (R06989, EC 5.5.1.1). Catalysed by muconate cycloisomerase: CLM71_14565.
(3) (S)-5-Oxo-2,5-dihydrofuran-2-acetate <=> 2-Oxo-2,3-dihydrofuran-5-acetate (R06990, EC 5.3.3.4). Catalysed by muconolactone D-isomerase: catC (CLM71_14570).
(4) 2-Oxo-2,3-dihydrofuran-5-acetate <=> 3-Oxoadipate. 2-Oxo-2,3-dihydrofuran-5-acetate + H2O <=> 3-Oxoadipate (R02991, EC 3.1.1.24). Catalysed by 3-oxoadipate enol-lactonase: pcaD (CLM71_14560).

## Reaction sequence 61
(1) 3-Methyl-2-oxobutanoic acid + Acetyl-CoA <=> alpha-Isopropylmalate. alpha-Isopropylmalate + CoA <=> Acetyl-CoA + 3-Methyl-2-oxobutanoic acid + H2O (R01213, EC 2.3.3.13). Catalysed by 2-isopropylmalate synthase: CLM71_03395, CLM71_12655.
(2) alpha-Isopropylmalate => (2R,3S)-3-Isopropylmalate. alpha-Isopropylmalate <=> 2-Isopropylmaleate + H2O (R03968, EC 4.2.1.33). Catalysed by 3-isopropylmalate/(R)-2-methylmalate dehydratase large subunit: leuC (CLM71_03385); 3-isopropylmalate/(R)-2-methylmalate dehydratase small subunit: leuD (CLM71_03380). Then: (2R,3S)-3-Isopropylmalate <=> 2-Isopropylmaleate + H2O (R04001, EC 4.2.1.33). Catalysed by 3-isopropylmalate/(R)-2-methylmalate dehydratase large subunit: leuC; 3-isopropylmalate/(R)-2-methylmalate dehydratase small subunit: leuD.
(3) (2R,3S)-3-Isopropylmalate <=> 4-Methyl-2-oxopentanoate. (2R,3S)-3-Isopropylmalate + NAD+ <=> (2S)-2-Isopropyl-3-oxosuccinate + NADH + H+ (R04426, EC 1.1.1.85). Catalysed by 3-isopropylmalate dehydrogenase: leuB (CLM71_03390). Then: 4-Methyl-2-oxopentanoate + CO2 <=> (2S)-2-Isopropyl-3-oxosuccinate (R01652). Non-enzymatic.

## Reaction sequence 62 (genes listed for only part of it)
(1) Acetyl-CoA <=> Malonyl-CoA. ATP + Acetyl-CoA + HCO3- <=> ADP + Orthophosphate + Malonyl-CoA (R00742, EC 6.4.1.2). Catalysed by acetyl-CoA carboxylase, biotin carboxylase subunit: accC (CLM71_21330); acetyl-CoA carboxylase carboxyl transferase subunit alpha: CLM71_18450; acetyl-CoA carboxylase carboxyl transferase subunit beta: CLM71_16535; acetyl-CoA carboxylase biotin carboxyl carrier protein: accB (CLM71_21325).
(2) Malonyl-CoA <=> Malonyl-[acyl-carrier protein]. Malonyl-CoA + Acyl-carrier protein <=> CoA + Malonyl-[acyl-carrier protein] (R01626, EC 2.3.1.39). Catalysed by [acyl-carrier-protein] S-malonyltransferase: fabD (CLM71_09075), CLM71_11565.
(3) From the substrate of step 1: Acetyl-CoA <=> Acetyl-[acyl-carrier protein]. Reaction R01624. No gene is listed for this step.
(4) Acetyl-[acyl-carrier protein] + Malonyl-[acyl-carrier protein] <=> Acetoacetyl-[acp]. Reaction R04355 (CLM71_04200, CLM71_16675, CLM71_04215, fabF, CLM71_18915), as in step 1 of reaction sequence 1.
  Alternative to steps 3-4: Acetyl-CoA + Malonyl-[acyl-carrier protein] <=> Acetoacetyl-[acp]. Acetyl-CoA + Malonyl-[acyl-carrier protein] <=> Acetoacetyl-[acp] + CoA + CO2 (R10707, EC 2.3.1.180). Catalysed by 3-oxoacyl-[acyl-carrier-protein] synthase III: CLM71_09070.

## Reaction sequence 63
(1) Pyruvate + Thiamin diphosphate => 2-(alpha-Hydroxyethyl)thiamine diphosphate. Pyruvate + Thiamin diphosphate <=> 2-(alpha-Hydroxyethyl)thiamine diphosphate + CO2 (R00014, EC 1.2.4.1, 2.2.1.6). Catalysed by pyruvate dehydrogenase E1 component: aceE (CLM71_19555); acetolactate synthase I/II/III large subunit: ilvB, CLM71_03410, CLM71_16310, CLM71_17005, CLM71_19200, CLM71_22795; acetolactate synthase I/III small subunit: CLM71_03335, CLM71_03415; acetolactate synthase II small subunit: CLM71_22790.
(2) 2-(alpha-Hydroxyethyl)thiamine diphosphate + Enzyme N6-(lipoyl)lysine <=> [Dihydrolipoyllysine-residue acetyltransferase] S-acetyldihydrolipoyllysine + Thiamin diphosphate (R03270, EC 1.2.4.1). Catalysed by pyruvate dehydrogenase E1 component: aceE.
(3) [Dihydrolipoyllysine-residue acetyltransferase] S-acetyldihydrolipoyllysine => Acetyl-CoA + Enzyme N6-(dihydrolipoyl)lysine. Acetyl-CoA + Enzyme N6-(dihydrolipoyl)lysine <=> CoA + [Dihydrolipoyllysine-residue acetyltransferase] S-acetyldihydrolipoyllysine (R02569, EC 2.3.1.12). Catalysed by pyruvate dehydrogenase E2 component (dihydrolipoyllysine-residue acetyltransferase): aceF (CLM71_19550).
  Alternative to steps 1-3: Pyruvate <=> Acetyl-CoA. Pyruvate + CoA + NAD+ <=> Acetyl-CoA + CO2 + NADH + H+ (R00209, EC 1.2.1.104). Catalysed by pyruvate dehydrogenase E1 component: aceE; dihydrolipoyl dehydrogenase: lpdA; pyruvate dehydrogenase E2 component (dihydrolipoyllysine-residue acetyltransferase): aceF. Alternatively: 2 Reduced ferredoxin + Acetyl-CoA + CO2 + 2 H+ <=> 2 Oxidized ferredoxin + Pyruvate + CoA (R01196, EC 1.2.7.1). Catalysed by pyruvate-ferredoxin/flavodoxin oxidoreductase: nifJ (CLM71_11130). Alternatively: Pyruvate + CoA + Oxidized flavodoxin <=> Acetyl-CoA + CO2 + Reduced flavodoxin (R10866, EC 1.2.8.1). Catalysed by pyruvate-ferredoxin/flavodoxin oxidoreductase: nifJ.
(4) Enzyme N6-(dihydrolipoyl)lysine <=> Enzyme N6-(lipoyl)lysine. Reaction R07618 (lpdA), as in step 6 of reaction sequence 3.

## Reaction sequence 64
(1) L-Tryptophan <=> 7-Chloro-L-tryptophan. L-Tryptophan + FADH2 + Cl- + Oxygen + H+ <=> 7-Chloro-L-tryptophan + FAD + 2 H2O (R09570, EC 1.14.19.9). Catalysed by tryptophan 7-halogenase: CLM71_13470.
(2) 7-Chloro-L-tryptophan <=> Monodechloroaminopyrrolnitrin. 7-Chloro-L-tryptophan + Oxygen <=> Monodechloroaminopyrrolnitrin + CO2 + 2 H2O (R11105). Catalysed by monodechloroaminopyrrolnitrin synthase: CLM71_13475.
(3) Monodechloroaminopyrrolnitrin <=> Aminopyrrolnitrin. Monodechloroaminopyrrolnitrin + FADH2 + Cl- + Oxygen + H+ <=> Aminopyrrolnitrin + FAD + 2 H2O (R11106, EC 1.14.19.-). Catalysed by tetracycline 7-halogenase / FADH2 O2-dependent halogenase: CLM71_13480.
(4) Aminopyrrolnitrin <=> Pyrrolnitrin. Aminopyrrolnitrin + 2 NADPH + 2 Oxygen + 2 H+ <=> Pyrrolnitrin + 2 NADP+ + 2 H2O (R11107, EC 1.14.13.-). Catalysed by aminopyrrolnitrin oxygenase: CLM71_13485.

## Reaction sequence 65
(1) D-Glucose 1-phosphate <=> dTDP-glucose. dTTP + D-Glucose 1-phosphate <=> Diphosphate + dTDP-glucose (R02328, EC 2.7.7.24). Catalysed by glucose-1-phosphate thymidylyltransferase: rfbA (CLM71_07290).
(2) dTDP-glucose <=> dTDP-4-oxo-6-deoxy-D-glucose. dTDP-glucose <=> dTDP-4-oxo-6-deoxy-D-glucose + H2O (R06513, EC 4.2.1.46). Catalysed by dTDP-glucose 4,6-dehydratase: CLM71_07285.
(3) dTDP-4-oxo-6-deoxy-D-glucose <=> dTDP-4-dehydro-beta-L-rhamnose (R06514, EC 5.1.3.13). Catalysed by dTDP-4-dehydrorhamnose 3,5-epimerase: rfbC (CLM71_07295).
(4) dTDP-4-dehydro-beta-L-rhamnose <=> dTDP-L-rhamnose. dTDP-L-rhamnose + NADP+ <=> dTDP-4-dehydro-beta-L-rhamnose + NADPH + H+ (R02777, EC 1.1.1.133). Catalysed by dTDP-4-dehydrorhamnose reductase: rfbD (CLM71_07300).

## Reaction sequence 66
(1) Octanoyl-[acp] <=> [Lipoyl-carrier protein E2]-N6-octanoyl-L-lysine. Octanoyl-[acp] + Lipoyl-carrier protein E2 <=> [Lipoyl-carrier protein E2]-N6-octanoyl-L-lysine + Acyl-carrier protein (R12427, EC 2.3.1.181). Catalysed by lipoyl(octanoyl) transferase: CLM71_05390.
(2) [Lipoyl-carrier protein E2]-N6-octanoyl-L-lysine <=> Enzyme N6-(dihydrolipoyl)lysine. [Lipoyl-carrier protein E2]-N6-octanoyl-L-lysine + [Fe-S] cluster scaffold protein carrying a [4Fe-4S]2+ cluster + 2 S-Adenosyl-L-methionine + 2 Reduced [2Fe-2S] ferredoxin + 8 H+ <=> Enzyme N6-(dihydrolipoyl)lysine + [Fe-S] cluster scaffold protein + 2 Hydrogen sulfide + 4 Fe2+ + 2 L-Methionine + 2 5'-Deoxyadenosine + 2 Oxidized [2Fe-2S] ferredoxin (R12423, EC 2.8.1.8). Catalysed by lipoyl synthase: lipA (CLM71_05385).
(3) From the substrate of step 1: Octanoyl-[acp] <=> [Glycine cleavage system H]-N6-octanoyl-L-lysine. Octanoyl-[acp] + Glycine cleavage system H <=> [Glycine cleavage system H]-N6-octanoyl-L-lysine + Acyl-carrier protein (R12428, EC 2.3.1.181). Catalysed by lipoyl(octanoyl) transferase: CLM71_05390.
(4) [Glycine cleavage system H]-N6-octanoyl-L-lysine <=> Dihydrolipoylprotein. [Glycine cleavage system H]-N6-octanoyl-L-lysine + [Fe-S] cluster scaffold protein carrying a [4Fe-4S]2+ cluster + 2 S-Adenosyl-L-methionine + 2 Reduced [2Fe-2S] ferredoxin + 8 H+ <=> Dihydrolipoylprotein + [Fe-S] cluster scaffold protein + 2 Hydrogen sulfide + 4 Fe2+ + 2 L-Methionine + 2 5'-Deoxyadenosine + 2 Oxidized [2Fe-2S] ferredoxin (R12424, EC 2.8.1.8). Catalysed by lipoyl synthase: lipA.

## Reaction sequence 67
(1) Hydroxyproline <=> cis-4-Hydroxy-D-proline (R03296, EC 5.1.1.8). Catalysed by 4-hydroxyproline epimerase: CLM71_08480.
(2) cis-4-Hydroxy-D-proline <=> 1-Pyrroline-4-hydroxy-2-carboxylate. cis-4-Hydroxy-D-proline + Acceptor <=> 1-Pyrroline-4-hydroxy-2-carboxylate + Reduced acceptor (R11428, EC 1.5.99.-). Catalysed by D-hydroxyproline dehydrogenase subunit beta: CLM71_08485; D-hydroxyproline dehydrogenase subunit alpha: CLM71_08495; D-hydroxyproline dehydrogenase subunit gamma: CLM71_08490.
(3) 1-Pyrroline-4-hydroxy-2-carboxylate <=> 2,5-Dioxopentanoate. 1-Pyrroline-4-hydroxy-2-carboxylate + H2O <=> 2,5-Dioxopentanoate + Ammonia (R02280, EC 3.5.4.22). Catalysed by 1-pyrroline-4-hydroxy-2-carboxylate deaminase: CLM71_08470.
(4) 2,5-Dioxopentanoate <=> 2-Oxoglutarate. 2,5-Dioxopentanoate + NADP+ + H2O <=> 2-Oxoglutarate + NADPH + H+ (R00264, EC 1.2.1.26). Catalysed by 2,5-dioxopentanoate dehydrogenase: CLM71_08465, CLM71_19780.

## Reaction sequence 68
(1) GMP <=> Guanosine. GMP + H2O <=> Guanosine + Orthophosphate (R01227, EC 3.1.3.5, 3.1.3.-). Catalysed by 5'-nucleotidase: CLM71_05575; 5'/3'-nucleotidase: CLM71_03810; 5'-nucleotidase / UDP-sugar diphosphatase: ushA; GMP/IMP 5'-nucleotidase: CLM71_22295.
(2) Guanosine <=> Guanine. Guanosine + Orthophosphate <=> Guanine + alpha-D-Ribose 1-phosphate (R02147, EC 2.4.2.1). Catalysed by purine-nucleoside phosphorylase: deoD; purine-nucleoside/S-methyl-5'-thioadenosine phosphorylase / adenosine deaminase: CLM71_04100; purine/pyrimidine-nucleoside phosphorylase: CLM71_04685.
(3) Guanine <=> Xanthine. Guanine + H2O <=> Xanthine + Ammonia (R01676, EC 3.5.4.3). Catalysed by guanine deaminase: guaD (CLM71_12210).
(4) Xanthine <=> Urate. Reaction R02103 (xdhA, xdhB), as in step 7 of reaction sequence 38.

## Reaction sequence 69
(1) L-Lysine <=> N6-Hydroxy-L-lysine. L-Lysine + Oxygen + NADPH + H+ <=> N6-Hydroxy-L-lysine + NADP+ + H2O (R00448, EC 1.14.13.59). Catalysed by lysine N6-hydroxylase: CLM71_04285.
(2) N6-Hydroxy-L-lysine <=> N6-Acetyl-N6-hydroxy-L-lysine. Acetyl-CoA + N6-Hydroxy-L-lysine <=> CoA + N6-Acetyl-N6-hydroxy-L-lysine (R03168, EC 2.3.1.102). Catalysed by acetyl CoA:N6-hydroxylysine acetyl transferase: CLM71_04295.
(3) N6-Acetyl-N6-hydroxy-L-lysine + Citrate <=> N2-Citryl-N6-acetyl-N6-hydroxy-L-lysine. Citrate + N6-Acetyl-N6-hydroxy-L-lysine + ATP <=> N2-Citryl-N6-acetyl-N6-hydroxy-L-lysine + AMP + Diphosphate (R10090, EC 6.3.2.38). Catalysed by N2-citryl-N6-acetyl-N6-hydroxylysine synthase: CLM71_04300.
(4) N2-Citryl-N6-acetyl-N6-hydroxy-L-lysine <=> Aerobactin. N2-Citryl-N6-acetyl-N6-hydroxy-L-lysine + N6-Acetyl-N6-hydroxy-L-lysine + ATP <=> Aerobactin + AMP + Diphosphate (R10091, EC 6.3.2.39). Catalysed by aerobactin synthase: CLM71_04290.

## Reaction sequence 70
(1) Ectoine <=> N(alpha)-Acetyl-L-2,4-diaminobutyrate. Ectoine + H2O <=> N(alpha)-Acetyl-L-2,4-diaminobutyrate (R09800, EC 3.5.4.44). Catalysed by ectoine hydrolase: doeA (CLM71_11810).
(2) N(alpha)-Acetyl-L-2,4-diaminobutyrate <=> L-2,4-Diaminobutanoate. N(alpha)-Acetyl-L-2,4-diaminobutyrate + H2O <=> L-2,4-Diaminobutanoate + Acetate (R09801, EC 3.5.1.125). Catalysed by N2-acetyl-L-2,4-diaminobutanoate deacetylase: doeB (CLM71_11805).
(3) L-2,4-Diaminobutanoate <=> L-Aspartate 4-semialdehyde. L-Glutamate + L-Aspartate 4-semialdehyde <=> 2-Oxoglutarate + L-2,4-Diaminobutanoate (R06977, EC 2.6.1.76). Catalysed by diaminobutyrate-2-oxoglutarate transaminase: CLM71_11850; L-2,4-diaminobutyrate transaminase: CLM71_11825.
(4) L-Aspartate 4-semialdehyde <=> L-Aspartate. L-Aspartate 4-semialdehyde + NAD+ + H2O <=> L-Aspartate + NADH + H+ (R09805, EC 1.2.1.-). Catalysed by aspartate-semialdehyde dehydrogenase: CLM71_11830.

## Reaction sequence 71
(1) 5-(2-Hydroxyethyl)-4-methylthiazole <=> 4-Methyl-5-(2-phosphooxyethyl)thiazole. ATP + 5-(2-Hydroxyethyl)-4-methylthiazole <=> ADP + 4-Methyl-5-(2-phosphooxyethyl)thiazole (R04448, EC 2.7.1.50). Catalysed by hydroxyethylthiazole kinase: CLM71_17540.
(2) New starting compound: 4-Amino-5-hydroxymethyl-2-methylpyrimidine <=> 4-Amino-2-methyl-5-(phosphooxymethyl)pyrimidine. ATP + 4-Amino-5-hydroxymethyl-2-methylpyrimidine <=> ADP + 4-Amino-2-methyl-5-(phosphooxymethyl)pyrimidine (R03471, EC 2.7.1.49). Catalysed by hydroxymethylpyrimidine/phosphomethylpyrimidine kinase: thiD.

Name of this pathway: Metabolic pathways - Serratia sp. MYb239
KEGG pathway serm01100
